One subsystem of Streptococcus_pneumoniae_R6_SEED_model (yw595/SEED), a genome-scale metabolic model of Streptococcus pneumoniae R6: 13 reactions and 8 genes.

1. chorismate:L-glutamine aminotransferase, EC 2.6.1.85
   L-Glutamine + Chorismate <=> L-Glutamate + ADC  (cytosol)
   Genes: (peg.1634) or (peg.582)

2. Tetrahydrofolate:L-glutamate gamma-ligase (ADP-forming), EC 6.3.2.17
   ATP + L-Glutamate + Tetrahydrofolate => ADP + Phosphate + H+ + THF-L-glutamate  (cytosol)
   Genes: peg.267

3. 7,8-dihydropteroate:L-glutamate ligase (ADP-forming), EC 6.3.2.17
   ATP + L-Glutamate + Dihydropteroate => ADP + Phosphate + H+ + Dihydrofolate  (cytosol)
   Genes: peg.267

4. 5,6,7,8-Tetrahydrofolate:NADP+ oxidoreductase, EC 1.5.1.3
   NADP + Tetrahydrofolate <=> NADPH + H+ + Dihydrofolate  (cytosol)
   Genes: peg.1428

5. Dihydrofolate:NADP+ oxidoreductase, EC 1.5.1.3
   NADP + Dihydrofolate <=> NADPH + H+ + Folate  (cytosol)
   Genes: peg.1428

6. 4-amino-4-deoxychorismate pyruvate-lyase, EC 4.1.3.38
   ADC => Pyruvate + H+ + ABEE  (cytosol)
   Genes: peg.582

7. 2-Amino-4-hydroxy-6-hydroxymethyl-7,8-dihydropteridine:4-, EC 2.5.1.15
   ABEE + 6-hydroxymethyl dihydropterin <=> H2O + Dihydropteroate  (cytosol)
   Genes: peg.266

8. 2-Amino-4-hydroxy-6-hydroxymethyl-7,8-dihydropteridine-, EC 2.5.1.15
   ABEE + 2-Amino-4-hydroxy-6-hydroxymethyl-7-8-dihydropteridinediphosphate => PPi + Dihydropteroate  (cytosol)
   Genes: peg.266

9. 2-Amino-4-hydroxy-6-(D-erythro-1,2,3-trihydroxypropyl)-7,8-, EC 4.1.2.25
   Dihydroneopterin <=> Glycolaldehyde + 6-hydroxymethyl dihydropterin  (cytosol)
   Genes: peg.269

10. ATP:2-amino-4-hydroxy-6-hydroxymethyl-7,8-dihydropteridine, EC 2.7.6.3
   ATP + 6-hydroxymethyl dihydropterin <=> AMP + 2-Amino-4-hydroxy-6-hydroxymethyl-7-8-dihydropteridinediphosphate  (cytosol)
   Genes: peg.269

11. 5,10-Methylenetetrahydrofolate:glycine hydroxymethyltransferase, EC 2.1.2.1
   H2O + Glycine + 5-10-Methylenetetrahydrofolate <=> L-Serine + Tetrahydrofolate  (cytosol)
   Genes: peg.928

12. Formate:tetrahydrofolate ligase (ADP-forming), EC 3.5.4.9
   ATP + Formate + Tetrahydrofolate <=> ADP + Phosphate + 10-Formyltetrahydrofolate  (cytosol)
   Genes: peg.2115

13. 5,10-methylenetetrahydrofolate:NADP+ oxidoreductase, EC 1.5.1.5
   NADP + 5-10-Methylenetetrahydrofolate <=> NADPH + 5-10-Methenyltetrahydrofolate  (cytosol)
   Genes: peg.2115

Subsystem: Folate Biosynthesis